One subsystem of 2104.464 (emmamglass/Bacterial_Pathogens_GENRE_Database), a genome-scale metabolic model of Mycoplasmoides pneumoniae: 3 reactions and 1 gene.
The model file names no subsystems; reactions are grouped by the subsystem or pathway that their identifiers have in BiGG, VMH, KEGG or MetaCyc, so a group may be only a fragment of its pathway.
Gene identifiers with a prefix, such as phb:HYN04_09505, appear to be sequence matches in KEGG and can belong to other species.

reaction | equation | compartment | EC | gene rule | PMID
2-phenyl-1,3-propanediol monocarbamate:NAD+ oxidoreductase | 2-Phenyl-1,3-propanediol monocarbamate + NAD ⇌ 3-Carbamoyl-2-phenylpropionaldehyde + NADH + H+ | cytosol | 1.1.1.1 | phb:HYN04_09505 | -
4-hydroxy-5-phenyltetrahydro-1,3-oxazin-2-one:NAD+ oxidoreductase | 4-Hydroxy-5-phenyltetrahydro-1,3-oxazin-2-one + NAD → 5-Phenyl-1,3-oxazinane-2,4-dione + NADH + H+ | cytosol | 1.1.1.1 | phb:HYN04_09505 | -
alcophosphamide:NAD+ oxidoreductase | Aldophosphamide + NADH + H+ ⇌ Alcophosphamide + NAD | cytosol | 1.1.1.1 | phb:HYN04_09505 | -

Subsystem: Drug metabolism - cytochrome P450